AGORA2 Blautia torques ERR1203943: NAD metabolism
Organism: Blautia torques ERR1203943
15 reactions and 12 genes.

reaction | equation | compartment | EC | gene rule | PMID
ASPO1: L-aspartate oxidase | L-aspartate + Water + O2 -> Hydrogen peroxide + Ammonium + Oxaloacetate | cytosol | 1.4.3.16 | ERR1203943.contigs.RAST.CDS.286 | -
ASPO5: L-aspartate oxidase | L-aspartate + Fumarate -> proton + Iminoaspartate + Succinate | cytosol | 1.4.3.16 | - | -
QULNS: quinolinate synthase | Dihydroxyacetone phosphate + Iminoaspartate -> 2 Water + hydrogenphosphate + quinolinate(2-) | cytosol | 4.1.99.- | ERR1203943.contigs.RAST.CDS.287 | -
NNDPR: Nicotinate-Nucleotide Diphosphorylase (Carboxylating) | 2 proton + 5-Phospho-alpha-D-ribose 1-diphosphate + quinolinate(2-) -> Carbon dioxide + Nicotinate D-ribonucleotide + Diphosphate | cytosol | 2.4.2.19 | ERR1203943.contigs.RAST.CDS.285 | -
NNATr: Nicotinate-Nucleotide Adenylyltransferase | ATP + proton + Nicotinate D-ribonucleotide -> Deamino-NAD+ + Diphosphate | cytosol | 2.7.7.1, 2.7.7.18 | ERR1203943.contigs.RAST.CDS.1581 | -
NADS1: NAD synthase (nh3) | ATP + Deamino-NAD+ + Ammonium -> AMP + proton + Nicotinamide adenine dinucleotide + Diphosphate | cytosol | 6.3.1.5, 6.3.5.1 | ERR1203943.contigs.RAST.CDS.385 | -
NADS2: NAD Synthase (Glutamine-Hydrolysing) | ATP + Deamino-NAD+ + L-glutamine + Water -> AMP + L-glutamate + proton + Nicotinamide adenine dinucleotide + Diphosphate | cytosol | 6.3.5.1 | ERR1203943.contigs.RAST.CDS.385 | -
NNDMBRT: Nicotinate-nucleotide dimethylbenzimidazole phosphoribosyltransferase | 5,6-Dimethylbenzimidazole + Nicotinate D-ribonucleotide -> N1-(5-Phospho-alpha-D-ribosyl)-5,6-dimethylbenzimidazole + proton + Nicotinate | cytosol | 2.4.2.21 | ERR1203943.contigs.RAST.CDS.1120 | -
NAPRT: NAPRTase | proton + Nicotinate + 5-Phospho-alpha-D-ribose 1-diphosphate -> Nicotinate D-ribonucleotide + Diphosphate | cytosol | 2.4.2.11 | ERR1203943.contigs.RAST.CDS.641 | -
NT5C: Nicotinate D-Ribonucleotide Phosphohydrolase | Water + Nicotinate D-ribonucleotide -> Nicotinate D-ribonucleoside + hydrogenphosphate | cytosol | 3.1.3.-, 3.1.3.5 | ERR1203943.contigs.RAST.CDS.1984 or ERR1203943.contigs.RAST.CDS.438 or ERR1203943.contigs.RAST.CDS.1669 | -
NP1_r: nucleotide phosphatase | proton + Nicotinate + alpha-D-Ribose 1-phosphate <-> Nicotinate D-ribonucleoside + hydrogenphosphate | cytosol | 2.4.2.1 | ERR1203943.contigs.RAST.CDS.649 | -
ASPO6: L-aspartate oxidase | L-aspartate + O2 -> Hydrogen peroxide + proton + Iminoaspartate | cytosol | 1.4.3.16 | ERR1203943.contigs.RAST.CDS.286 | -
NADK: NAD Kinase | ATP + Nicotinamide adenine dinucleotide -> ADP + proton + Nicotinamide adenine dinucleotide phosphate | cytosol | 2.7.1.23 | ERR1203943.contigs.RAST.CDS.2213 | -
NADK2: NAD kinase (dTTP) | dTTP + Nicotinamide adenine dinucleotide -> dTDP + proton + Nicotinamide adenine dinucleotide phosphate | cytosol | 2.7.1.23 | ERR1203943.contigs.RAST.CDS.2213 | -
PNP: Purine-Nucleoside Phosphorylase | hydrogenphosphate + N-Ribosylnicotinamide <-> proton + Nicotinamide + alpha-D-Ribose 1-phosphate | cytosol | 2.4.2.-, 2.4.2.1 | ERR1203943.contigs.RAST.CDS.649 | -